Organism: Bos taurus
Category: Metabolite Pathway / Metabolic
Propagated by homology from SMP0017070

## Summary
A triglyceride (TG, triacylglycerol, TAG, or triacylglyceride) is an ester derived from glycerol and three fatty acids. Triglycerides are the main constituents of body fat in humans and other animals, as well as vegetable fat. They are also present in the blood to enable the bidirectional transference of adipose fat and blood glucose from the liver, and are a major component of human skin oils. (Wikipedia) De novo biosynthesis of triglycerides is also known as the phosphatidic acid pathway, and it is mainly associated with the liver and adipose tissue. All membrane-localized enzymes are coloured dark green in the image. First, dihydroxyacetone phosphate (or glycerone phosphate) from glycolysis is used by the cytosolic enzyme glycerol-3-phosphate dehydrogenase [NAD(+)] to synthesize sn-glycerol 3-phosphate. Second, the mitochondrial outer membrane enzyme glycerol-3-phosphate acyltransferase esterifies an acyl-group to the sn-1 position of sn-glycerol 3-phosphate to form 1-acyl-sn-glycerol 3-phosphate (lysophosphatidic acid or LPA). The next three steps are localized to the endoplasmic reticulum membrane. The enzyme 1-acyl-sn-glycerol-3-phosphate acyltransferase converts LPA into phosphatidic acid (1,2-diacyl-sn-glycerol 3-phosphate) by esterifying an acyl-group to the sn-2 position of the glycerol backbone. Next, magnesium-dependent phosphatidate phosphatase catalyzes the conversion of phosphatidic acid into diacylglycerol. Last, the enzyme diacylglycerol O-acyltransferase synthesizes triacylglycerol from diacylglycerol and a fatty acyl-CoA.

## Proteins
Glycerol-3-phosphate dehydrogenase [NAD(+)], cytoplasmic (GPD1, Q5EA88)

## Metabolites
Coenzyme A; DG(15:0/22:0/0:0); Dihydroxyacetone phosphate; Docosanoyl-CoA; Glycerol 3-phosphate; Hydrogen Ion; LysoPA(15:0/0:0); NAD; NADH; PA(15:0/22:0); Pentadecanoyl-CoA; Phosphate; Stearidonoyl-CoA; TG(15:0/22:0/18:4(6Z,9Z,12Z,15Z)); Water

## Reactions among these elements
1. Dihydroxyacetone phosphate + NADH => Glycerol 3-phosphate + NAD; catalyst: Glycerol-3-phosphate dehydrogenase [NAD(+)], cytoplasmic (GPD1)
2. Pentadecanoyl-CoA + Glycerol 3-phosphate => Coenzyme A + LysoPA(15:0/0:0); catalyst: Glycerol-3-phosphate acyltransferase (GNPAT), glycerol-3-phosphate acyltransferase
3. LysoPA(15:0/0:0) + Docosanoyl-CoA => Coenzyme A + PA(15:0/22:0); catalyst: 1-Acyl-sn-glycerol-3-phosphate acyltransferase (AGPAT1)
4. PA(15:0/22:0) + Water => DG(15:0/22:0/0:0) + Phosphate; catalyst: Phosphatidate phosphatase
5. DG(15:0/22:0/0:0) + Stearidonoyl-CoA => TG(15:0/22:0/18:4(6Z,9Z,12Z,15Z)) + Coenzyme A; catalyst: Diacylglycerol O-acyltransferase

## References
PMID 16305752, PMID 16276094, PMID 11860120, PMID 19393038, PMID 11827942, PMID 12077321

Pathway: De Novo Triacylglycerol Biosynthesis TG(15:0/22:0/18:4(6Z,9Z,12Z,15Z)) (SMP0151475)